Streptomycin biosynthesis in Propionibacterium acnes TypeIA2 P.acn31
Subsystem of Path2Models BMID000000142007, a genome-scale metabolic model of Propionibacterium acnes TypeIA2 P.acn31. It holds 17 reactions and 7 genes.
The model assigns no subsystems; reactions are grouped by the KEGG pathway of their KEGG reaction, so a group may be only a fragment of its pathway. Arrows are two-way because the pipeline did not curate directions.

1. ATP:D-glucose 6-phosphotransferase, EC 2.7.1.1, 2.7.1.2
   H(+) + beta-D-glucose 6-phosphate(2-) + ADP ⇌ ATP + D-glucopyranose  (intracellular)
   Genes: TIA2EST36_03625

2. dTTP:alpha-D-glucose-1-phosphate thymidylyltransferase, EC 2.7.7.24, 2.7.7.33
   H(+) + diphosphate(3-) + dTDP-alpha-D-glucose ⇌ H(+) + dTTP(3-) + alpha-D-glucose 1-phosphate(2-)  (intracellular)
   Genes: TIA2EST36_11195

3. alpha-D-Glucose 1-phosphate 1,6-phosphomutase, EC 5.4.2.2, 5.4.2.5
   beta-D-glucose 6-phosphate(2-) ⇌ alpha-D-glucose 1-phosphate(2-)  (intracellular)
   Genes: TIA2EST36_05460

4. myo-Inositol:NAD+ 2-oxidoreductase, EC 1.1.1.18
   H(+) + NADH(2-) + 2,4,6/3,5-pentahydroxycyclohexanone ⇌ myo-inositol + NAD(+)  (intracellular)
   Genes: TIA2EST36_02310

5. 1D-myo-Inositol 3-phosphate phosphohydrolase, EC 3.1.3.25
   H2O + 1D-myo-inositol 3-phosphate(2-) ⇌ myo-inositol + phosphate  (intracellular)
   Genes: MetaCyc_GJUU_895_MONOMER or MetaCyc_GJUU_1255_MONOMER

6. R05516
   dTDP-6-deoxy-beta-L-mannose ⇌ dTDP-L-dihydrostreptose(2-)  (intracellular)

7. dTDP-L-dihydrostreptose:streptidine-6-phosphate dihydrostreptosyltransferase, EC 2.4.2.27
   H(+) + dTDP + O-(1->4)-alpha-L-dihydrostreptosylstreptidine 6-phosphate zwitterion ⇌ streptidine 6-phosphate + dTDP-L-dihydrostreptose(2-)  (intracellular)

8. R05547
   1D-3-amino-1-guanidino-1,3-dideoxy-scyllo-inositol 6-phosphate + L-argininium(1+) ⇌ L-ornithinium(1+) + streptidine 6-phosphate  (intracellular)
   Genes: MetaCyc_GJUU_627_MONOMER

9. L-Arginine:1-amino-1-deoxy-scyllo-inositol-4-phosphate amindinotransferase, EC 2.1.4.2
   L-ornithinium(1+) + 1-guanidino-1-deoxy-scyllo-inositol 4-phosphate(1-) ⇌ 1-ammonio-1-deoxy-scyllo-inositol 4-phosphate(1-) + L-argininium(1+)  (intracellular)
   Genes: MetaCyc_GJUU_627_MONOMER

10. ATP:1-amino-1-deoxy-scyllo-inositol 4-phosphotransferase, EC 2.7.1.65
   H(+) + 1-ammonio-1-deoxy-scyllo-inositol 4-phosphate(1-) + ADP ⇌ 1-ammonio-1-deoxy-scyllo-inositol + ATP  (intracellular)

11. Streptomycin-6-phosphate phosphohydrolase, EC 3.1.3.39
   H2O + streptomycin 6-phosphate(1+) ⇌ streptomycin(3+) + phosphate  (intracellular)

12. ATP:streptomycin 6-phosphotransferase, EC 2.7.1.72
   H(+) + streptomycin 6-phosphate(1+) + ADP ⇌ streptomycin(3+) + ATP  (intracellular)

13. 1D-myo-inositol-3-phosphate lyase (isomerizing), EC 5.5.1.4
   beta-D-glucose 6-phosphate(2-) ⇌ 1D-myo-inositol 3-phosphate(2-)  (intracellular)

14. ATP:1D-1-guanidino-3-amino-1,3-dideoxy-scyllo-inositol 6-phosphotransferase, EC 2.7.1.-
   H(+) + 1D-3-amino-1-guanidino-1,3-dideoxy-scyllo-inositol 6-phosphate + ADP ⇌ ATP + 1D-3-ammmonio-1-guanidiniumyl-1,3-dideoxy-scyllo-inositol(2+)  (intracellular)

15. 1D-1-Guanidino-3-amino-1,3-dideoxy-scyllo-inositol:pyruvate aminotransferase, EC 2.6.1.56
   pyruvate + 1D-3-ammmonio-1-guanidiniumyl-1,3-dideoxy-scyllo-inositol(2+) ⇌ L-alanine zwitterion + 1D-1-guanidiniumyl-1-deoxy-3-dehydro-scyllo-inositol(1+)  (intracellular)

16. R08843
   2 H(+) + 1D-1-guanidiniumyl-1-deoxy-3-dehydro-scyllo-inositol(1+) ⇌ 1-guanidiniumyl-1-deoxy-scyllo-inositol(1+)  (intracellular)

17. 1-Guanidino-1-deoxy-scyllo-inositol-4-phosphate 4-phosphohydrolase, EC 3.1.3.40
   H2O + 1-guanidino-1-deoxy-scyllo-inositol 4-phosphate(1-) ⇌ 1-guanidiniumyl-1-deoxy-scyllo-inositol(1+) + phosphate  (intracellular)

Genes: TIA2EST36_03625, TIA2EST36_11195, TIA2EST36_05460, TIA2EST36_02310, MetaCyc_GJUU_627_MONOMER, MetaCyc_GJUU_895_MONOMER, MetaCyc_GJUU_1255_MONOMER